# Cardiolipin Biosynthesis CL(22:5(7Z,10Z,13Z,16Z,19Z)/16:1(9Z)/16:0/18:2(9Z,12Z)) (SMP0236941)

Organism: Homo sapiens
Category: Metabolite Pathway / Metabolic

## Summary
Cardiolipin (CL) is an important component of the inner mitochondrial membrane where it constitutes about 20% of the total lipid composition. It is essential for the optimal function of numerous enzymes that are involved in mitochondrial energy metabolism (Wikipedia). Cardiolipin biosynthesis occurs mainly in the mitochondria, but there also exists an alternative synthesis route for CDP-diacylglycerol that takes place in the endoplasmic reticulum. This second route may supplement this pathway. All membrane-localized enzymes are coloured dark green in the image. First, dihydroxyacetone phosphate (or glycerone phosphate) from glycolysis is used by the cytosolic enzyme glycerol-3-phosphate dehydrogenase [NAD(+)] to synthesize sn-glycerol 3-phosphate. Second, the mitochondrial outer membrane enzyme glycerol-3-phosphate acyltransferase esterifies an acyl-group to the sn-1 position of sn-glycerol 3-phosphate to form 1-acyl-sn-glycerol 3-phosphate (lysophosphatidic acid or LPA). Third, the enzyme 1-acyl-sn-glycerol-3-phosphate acyltransferase converts LPA into phosphatidic acid (PA or 1,2-diacyl-sn-glycerol 3-phosphate) by esterifying an acyl-group to the sn-2 position of the glycerol backbone. PA is then transferred to the inner mitochondrial membrane to continue cardiolipin synthesis. Fourth, magnesium-dependent phosphatidate cytidylyltransferase catalyzes the conversion of PA into CDP-diacylglycerol. Fifth, CDP-diacylglycerol--glycerol-3-phosphate 3-phosphatidyltransferase synthesizes phosphatidylglycerophosphate (PGP). Sixth, phosphatidylglycerophosphatase and protein-tyrosine phosphatase dephosphorylates PGP to form phosphatidylglycerol (PG). Last, cardiolipin synthase catalyzes the synthesis of cardiolipin by transferring a phosphatidyl group from a second CDP-diacylglycerol to PG. It requires a divalent metal cation cofactor.

## Reactions among these elements
1. Dihydroxyacetone phosphate + NADH => Glycerol 3-phosphate + NAD; enzyme: Glycerol-3-phosphate dehydrogenase [NAD(+)], cytoplasmic (GPD1)
2. Clupanodonoyl-CoA + Glycerol 3-phosphate => Coenzyme A + LysoPA(22:5(7Z,10Z,13Z,16Z,19Z)/0:0); enzyme: Glycerol-3-phosphate acyltransferase (GPAM)
3. LysoPA(22:5(7Z,10Z,13Z,16Z,19Z)/0:0) + Palmitoleyl-CoA => PA(22:5(7Z,10Z,13Z,16Z,19Z)/16:1(9Z)) + Coenzyme A; enzyme: 1-Acyl-sn-glycerol-3-phosphate acyltransferase epsilon (AGPAT5)
4. Cytidine triphosphate + PA(22:5(7Z,10Z,13Z,16Z,19Z)/16:1(9Z)) => Pyrophosphate + CDP-DG(22:5(7Z,10Z,13Z,16Z,19Z)/16:1(9Z)); enzyme: Phosphatidate cytidylyltransferase 2 (CDS2)
5. CDP-DG(22:5(7Z,10Z,13Z,16Z,19Z)/16:1(9Z)) + Glycerol 3-phosphate => PGP(22:5(7Z,10Z,13Z,16Z,19Z)/16:1(9Z)) + Cytidine monophosphate; enzyme: CDP-diacylglycerol--glycerol-3-phosphate 3-phosphatidyltransferase, mitochondrial (PGS1)

## Proteins
Glycerol-3-phosphate dehydrogenase [NAD(+)], cytoplasmic (GPD1, P21695); 1-Acyl-sn-glycerol-3-phosphate acyltransferase epsilon (AGPAT5, Q9NUQ2); Phosphatidate cytidylyltransferase 2 (CDS2, O95674); CDP-diacylglycerol--glycerol-3-phosphate 3-phosphatidyltransferase, mitochondrial (PGS1, Q32NB8); Phosphatidylglycerophosphatase and protein-tyrosine phosphatase 1 (PTPMT1, Q8WUK0); Cardiolipin synthase (CRLS1, Q9UJA2); Glycerol-3-phosphate acyltransferase

## Genes in the diagram
GPAM

## Metabolites
CDP-DG(16:0/18:2(9Z,12Z)); CDP-DG(22:5(7Z,10Z,13Z,16Z,19Z)/16:1(9Z)); Clupanodonoyl-CoA; Coenzyme A; Cytidine monophosphate; Cytidine triphosphate; Dihydroxyacetone phosphate; Glycerol 3-phosphate; Hydrogen Ion; LysoPA(22:5(7Z,10Z,13Z,16Z,19Z)/0:0); NAD; NADH; PA(22:5(7Z,10Z,13Z,16Z,19Z)/16:1(9Z)); Palmitoleyl-CoA; PG(16:0/16:0); PGP(22:5(7Z,10Z,13Z,16Z,19Z)/16:1(9Z)); Phosphate; Pyrophosphate; Water

## References
PMID 16678169, PMID 21173190, PMID 22409430, PMID 16460752, PMID 24549054, PMID 7772607, PMID 14702039, PMID 17974005